A KEGG organism pathway
Organism: Acetivibrio thermocellus DSM 1313 (Prokaryotes > Bacteria > Clostridia > Acetivibrio)
Projected from a reference pathway through KEGG orthologs, so not all of it need apply to this organism.

## Reactions
- UDP-N-acetyl-alpha-D-glucosamine => UDP-N-acetyl-3-(1-carboxyvinyl)-D-glucosamine. Phosphoenolpyruvate + UDP-N-acetyl-alpha-D-glucosamine <=> UDP-N-acetyl-3-(1-carboxyvinyl)-D-glucosamine + Orthophosphate (R00660, EC 2.5.1.7). Catalysed by UDP-N-acetylglucosamine 1-carboxyvinyltransferase: Clo1313_0202, Clo1313_2989.
- UDP-N-acetyl-3-(1-carboxyvinyl)-D-glucosamine => UDP-N-acetylmuramate. UDP-N-acetylmuramate + NAD+ <=> UDP-N-acetyl-3-(1-carboxyvinyl)-D-glucosamine + NADH + H+ (R03191, EC 1.3.1.98). Catalysed by UDP-N-acetylmuramate dehydrogenase: Clo1313_2119.
- UDP-N-acetylmuramate => UDP-N-acetylmuramoyl-L-alanine. ATP + UDP-N-acetylmuramate + L-Alanine <=> ADP + Orthophosphate + UDP-N-acetylmuramoyl-L-alanine (R03193, EC 6.3.2.8). Catalysed by UDP-N-acetylmuramate--alanine ligase: Clo1313_0214.
- UDP-N-acetylmuramoyl-L-alanine => UDP-N-acetylmuramoyl-L-alanyl-D-glutamate. ATP + UDP-N-acetylmuramoyl-L-alanine + D-Glutamate <=> ADP + Orthophosphate + UDP-N-acetylmuramoyl-L-alanyl-D-glutamate (R02783, EC 6.3.2.9). Catalysed by UDP-N-acetylmuramoylalanine--D-glutamate ligase: Clo1313_1172.
- UDP-N-acetylmuramoyl-L-alanyl-gamma-D-glutamyl-L-lysine + D-Alanyl-D-alanine => UDPMurNAc(oyl-L-Ala-D-gamma-Glu-L-Lys-D-Ala-D-Ala). ATP + UDP-N-acetylmuramoyl-L-alanyl-gamma-D-glutamyl-L-lysine + D-Alanyl-D-alanine <=> ADP + Orthophosphate + UDPMurNAc(oyl-L-Ala-D-gamma-Glu-L-Lys-D-Ala-D-Ala) (R04573, EC 6.3.2.10). Catalysed by UDP-N-acetylmuramoyl-tripeptide--D-alanyl-D-alanine ligase: Clo1313_1241.
- UDPMurNAc(oyl-L-Ala-D-gamma-Glu-L-Lys-D-Ala-D-Ala) + di-trans,poly-cis-Undecaprenyl phosphate => MurAc(oyl-L-Ala-D-gamma-Glu-L-Lys-D-Ala-D-Ala)-diphospho-undecaprenol. UDPMurNAc(oyl-L-Ala-D-gamma-Glu-L-Lys-D-Ala-D-Ala) + di-trans,poly-cis-Undecaprenyl phosphate <=> UMP + MurAc(oyl-L-Ala-D-gamma-Glu-L-Lys-D-Ala-D-Ala)-diphospho-undecaprenol (R05629, EC 2.7.8.13). Catalysed by phospho-N-acetylmuramoyl-pentapeptide-transferase: Clo1313_1242.
- MurAc(oyl-L-Ala-D-gamma-Glu-L-Lys-D-Ala-D-Ala)-diphospho-undecaprenol => Undecaprenyl-diphospho-N-acetylmuramoyl-(N-acetylglucosamine)-L-alanyl-gamma-D-glutamyl-L-lysyl-D-alanyl-D-alanine. MurAc(oyl-L-Ala-D-gamma-Glu-L-Lys-D-Ala-D-Ala)-diphospho-undecaprenol + UDP-N-acetyl-alpha-D-glucosamine <=> Undecaprenyl-diphospho-N-acetylmuramoyl-(N-acetylglucosamine)-L-alanyl-gamma-D-glutamyl-L-lysyl-D-alanyl-D-alanine + UDP (R05662, EC 2.4.1.227). Catalysed by UDP-N-acetylglucosamine--N-acetylmuramyl-(pentapeptide) pyrophosphoryl-undecaprenol N-acetylglucosamine transferase: Clo1313_1244.
- Undecaprenyl-diphospho-N-acetylmuramoyl-(N-acetylglucosamine)-L-alanyl-gamma-D-glutamyl-L-lysyl-D-alanyl-D-alanine => Undecaprenyl-diphospho-N-acetylmuramoyl-(N-acetylglucosamine)-L-alanyl-D-isoglutaminyl-L-lysyl-D-alanyl-D-alanine. ATP + Undecaprenyl-diphospho-N-acetylmuramoyl-(N-acetylglucosamine)-L-alanyl-gamma-D-glutamyl-L-lysyl-D-alanyl-D-alanine + Ammonia <=> ADP + Orthophosphate + Undecaprenyl-diphospho-N-acetylmuramoyl-(N-acetylglucosamine)-L-alanyl-D-isoglutaminyl-L-lysyl-D-alanyl-D-alanine (R05030, EC 6.3.5.13). Catalysed by lipid II isoglutaminyl synthase (glutamine-hydrolysing): Clo1313_1781; lipid II isoglutaminyl synthase (glutamine-hydrolysing): Clo1313_1780.
- UDP-N-acetylmuramoyl-L-alanyl-D-glutamate => UDP-N-acetylmuramoyl-L-alanyl-gamma-D-glutamyl-meso-2,6-diaminopimelate. ATP + UDP-N-acetylmuramoyl-L-alanyl-D-glutamate + meso-2,6-Diaminoheptanedioate <=> ADP + Orthophosphate + UDP-N-acetylmuramoyl-L-alanyl-gamma-D-glutamyl-meso-2,6-diaminopimelate (R02788, EC 6.3.2.13). Catalysed by UDP-N-acetylmuramoyl-L-alanyl-D-glutamate--2,6-diaminopimelate ligase: Clo1313_1240.
- UDP-N-acetylmuramoyl-L-alanyl-gamma-D-glutamyl-meso-2,6-diaminopimelate + D-Alanyl-D-alanine => UDP-N-acetylmuramoyl-L-alanyl-D-glutamyl-6-carboxy-L-lysyl-D-alanyl-D-alanine. ATP + UDP-N-acetylmuramoyl-L-alanyl-gamma-D-glutamyl-meso-2,6-diaminopimelate + D-Alanyl-D-alanine <=> ADP + Orthophosphate + UDP-N-acetylmuramoyl-L-alanyl-D-glutamyl-6-carboxy-L-lysyl-D-alanyl-D-alanine (R04617, EC 6.3.2.10). Catalysed by UDP-N-acetylmuramoyl-tripeptide--D-alanyl-D-alanine ligase: Clo1313_1241.
- UDP-N-acetylmuramoyl-L-alanyl-D-glutamyl-6-carboxy-L-lysyl-D-alanyl-D-alanine + di-trans,poly-cis-Undecaprenyl phosphate => Undecaprenyl-diphospho-N-acetylmuramoyl-L-alanyl-D-glutamyl-meso-2,6-diaminopimeloyl-D-alanyl-D-alanine. UDP-N-acetylmuramoyl-L-alanyl-D-glutamyl-6-carboxy-L-lysyl-D-alanyl-D-alanine + di-trans,poly-cis-Undecaprenyl phosphate <=> UMP + Undecaprenyl-diphospho-N-acetylmuramoyl-L-alanyl-D-glutamyl-meso-2,6-diaminopimeloyl-D-alanyl-D-alanine (R05630, EC 2.7.8.13). Catalysed by phospho-N-acetylmuramoyl-pentapeptide-transferase: Clo1313_1242.
- Undecaprenyl-diphospho-N-acetylmuramoyl-L-alanyl-D-glutamyl-meso-2,6-diaminopimeloyl-D-alanyl-D-alanine => Undecaprenyl-diphospho-N-acetylmuramoyl-(N-acetylglucosamine)-L-alanyl-D-glutamyl-meso-2,6-diaminopimeloyl-D-alanyl-D-alanine. Undecaprenyl-diphospho-N-acetylmuramoyl-L-alanyl-D-glutamyl-meso-2,6-diaminopimeloyl-D-alanyl-D-alanine + UDP-N-acetyl-alpha-D-glucosamine <=> Undecaprenyl-diphospho-N-acetylmuramoyl-(N-acetylglucosamine)-L-alanyl-D-glutamyl-meso-2,6-diaminopimeloyl-D-alanyl-D-alanine + UDP (R05032, EC 2.4.1.227). Catalysed by UDP-N-acetylglucosamine--N-acetylmuramyl-(pentapeptide) pyrophosphoryl-undecaprenol N-acetylglucosamine transferase: Clo1313_1244.
- UDP-N-acetyl-3-(1-carboxyvinyl)-D-glucosamine => UDP-N-acetylmuramate. UDP-N-acetylmuramate + NADP+ <=> UDP-N-acetyl-3-(1-carboxyvinyl)-D-glucosamine + NADPH + H+ (R03192, EC 1.3.1.98). Catalysed by UDP-N-acetylmuramate dehydrogenase: Clo1313_2119.
- D-Alanine <=> D-Alanyl-D-alanine. ATP + 2 D-Alanine <=> ADP + Orthophosphate + D-Alanyl-D-alanine (R01150, EC 6.3.2.4). Catalysed by D-alanine-D-alanine ligase: Clo1313_0236, Clo1313_2609.
- trans,trans-Farnesyl diphosphate => di-trans,poly-cis-Undecaprenyl diphosphate. trans,trans-Farnesyl diphosphate + 8 Isopentenyl diphosphate <=> di-trans,poly-cis-Undecaprenyl diphosphate + 8 Diphosphate (R06447, EC 2.5.1.31). Catalysed by undecaprenyl diphosphate synthase: Clo1313_1214.
- di-trans,poly-cis-Undecaprenyl diphosphate => di-trans,poly-cis-Undecaprenyl phosphate. di-trans,poly-cis-Undecaprenyl diphosphate + H2O <=> di-trans,poly-cis-Undecaprenyl phosphate + Orthophosphate (R05627, EC 3.6.1.27). Catalysed by undecaprenyl-diphosphatase: Clo1313_2978.

## Other genes on the map
- Clo1313_2433: penicillin-binding protein, 1A family [K05366; EC 2.4.99.28, 3.4.16.4]
- Clo1313_0597: cell cycle protein [K03588; EC 2.4.99.28]
- Clo1313_1243: stage V sporulation protein E [K03588; EC 2.4.99.28]
- Clo1313_1235: rod shape-determining protein RodA [K05837; EC 2.4.99.28]
- Clo1313_1204: Peptidoglycan glycosyltransferase [K05515; EC 3.4.16.4]
- Clo1313_2140: penicillin-binding protein 2 [K05515; EC 3.4.16.4]
- Clo1313_1239: penicillin-binding protein transpeptidase [K08384]
- (sporulation-specific: penicillin-binding protein)
- Clo1313_0598: Peptidoglycan glycosyltransferase [K05364]
- Clo1313_0730: Serine-type D-Ala-D-Ala carboxypeptidase [K07258; EC 3.4.16.4]
- Clo1313_1025: peptidase S11 D-alanyl-D-alanine carboxypeptidase 1 [K07258; EC 3.4.16.4]
- Clo1313_1089: peptidase S11 D-alanyl-D-alanine carboxypeptidase 1 [K07258; EC 3.4.16.4]
- Clo1313_1544: Serine-type D-Ala-D-Ala carboxypeptidase [K07258; EC 3.4.16.4]
- Clo1313_1957: Serine-type D-Ala-D-Ala carboxypeptidase [K07258; EC 3.4.16.4]
- Clo1313_2572: Serine-type D-Ala-D-Ala carboxypeptidase [K07260; EC 3.4.17.14]

This pathway is Peptidoglycan biosynthesis - Acetivibrio thermocellus DSM 1313.
KEGG pathway ctx00550
Class: Metabolism > Glycan biosynthesis and metabolism
